De Novo Triacylglycerol Biosynthesis TG(22:2(13Z,16Z)/20:1(11Z)/22:2(13Z,16Z)) (SMP0025074, PW025949)

Organism: Homo sapiens
Category: Metabolic

Steps
1. NADH + Dihydroxyacetone phosphate + Hydrogen Ion => NAD + Glycerol 3-phosphate; enzyme: Glycerol-3-phosphate dehydrogenase [NAD(+)], cytoplasmic (GPD1)
2. Docosadienoyl-CoA + Glycerol 3-phosphate => Coenzyme A + LPA(22:2(13Z,16Z)/0:0); enzyme: Glycerol-3-phosphate acyltransferase 1, mitochondrial (GPAM)
3. Gondoyl-CoA + LPA(22:2(13Z,16Z)/0:0) => Coenzyme A + PA(22:2(13Z,16Z)/20:1(11Z)); enzyme: 1-acyl-sn-glycerol-3-phosphate acyltransferase alpha (AGPAT1)
4. Water + PA(22:2(13Z,16Z)/20:1(11Z)) => DG(22:2(13Z,16Z)/20:1(11Z)/0:0) + Phosphate; enzyme: Phosphatidate phosphatase LPIN1 (LPIN1)
5. Docosadienoyl-CoA + DG(22:2(13Z,16Z)/20:1(11Z)/0:0) => Coenzyme A + TG(22:2(13Z,16Z)/20:1(11Z)/22:2(13Z,16Z)); enzyme: Diacylglycerol O-acyltransferase 1 (DGAT1)

Linked pathways
Glycolysis via Dihydroxyacetone phosphate

Proteins
Glycerol-3-phosphate acyltransferase 1, mitochondrial (GPAM, Q9HCL2); Glycerol-3-phosphate dehydrogenase [NAD(+)], cytoplasmic (GPD1, P21695); 1-acyl-sn-glycerol-3-phosphate acyltransferase alpha (AGPAT1, Q99943); Diacylglycerol O-acyltransferase 1 (DGAT1, O75907); Phosphatidate phosphatase LPIN1 (LPIN1, Q14693)

Metabolites
Coenzyme A; DG(22:2(13Z,16Z)/20:1(11Z)/0:0); Dihydroxyacetone phosphate; Docosadienoyl-CoA; Glycerol 3-phosphate; Gondoyl-CoA; Hydrogen Ion; LPA(22:2(13Z,16Z)/0:0); NAD; NADH; PA(22:2(13Z,16Z)/20:1(11Z)); Phosphate; TG(22:2(13Z,16Z)/20:1(11Z)/22:2(13Z,16Z)); Water

Description
A triglyceride (TG, triacylglycerol, TAG, or triacylglyceride) is an ester derived from glycerol and three fatty acids. Triglycerides are the main constituents of body fat in humans and other animals, as well as vegetable fat. They are also present in the blood to enable the bidirectional transference of adipose fat and blood glucose from the liver, and are a major component of human skin oils. (Wikipedia) De novo biosynthesis of triglycerides is also known as the phosphatidic acid pathway, and it is mainly associated with the liver and adipose tissue. All membrane-localized enzymes are coloured dark green in the image. First, dihydroxyacetone phosphate (or glycerone phosphate) from glycolysis is used by the cytosolic enzyme glycerol-3-phosphate dehydrogenase [NAD(+)] to synthesize sn-glycerol 3-phosphate. Second, the mitochondrial outer membrane enzyme glycerol-3-phosphate acyltransferase esterifies an acyl-group to the sn-1 position of sn-glycerol 3-phosphate to form 1-acyl-sn-glycerol 3-phosphate (lysophosphatidic acid or LPA). The next three steps are localized to the endoplasmic reticulum membrane. The enzyme 1-acyl-sn-glycerol-3-phosphate acyltransferase converts LPA into phosphatidic acid (1,2-diacyl-sn-glycerol 3-phosphate) by esterifying an acyl-group to the sn-2 position of the glycerol backbone. Next, magnesium-dependent phosphatidate phosphatase catalyzes the conversion of phosphatidic acid into diacylglycerol. Last, the enzyme diacylglycerol O-acyltransferase synthesizes triacylglycerol from diacylglycerol and a fatty acyl-CoA.

References
PMID 18238778, PMID 21873652, PMID 16214399, PMID 8944226, PMID 24549054, PMID 7772607, PMID 14702039, PMID 17974005